AGORA2 Bifidobacterium breve DSM 20213: Vitamin B6 metabolism
Organism: Bifidobacterium breve DSM 20213
8 reactions and 10 genes.

reaction | equation | compartment | EC | gene rule | PMID
E4PD: Erythrose 4-phosphate dehydrogenase | D-Erythrose 4-phosphate + H2O + NAD+ <=> 4-Phospho-D-erythronate + 2 H+ + NADH | cytosol | 1.2.1.72 | 518634.7.1838.peg | -
PERD: Erythronate 4-phosphate (4per) dehydrogenase | 4-Phospho-D-erythronate + NAD+ <=> H+ + NADH + 2-Oxo-3-hydroxy-4-phosphobutanoate | cytosol | 1.1.1.290 | 518634.7.1678_4.peg or 518634.7.1738_4.peg | -
OHPBAT: O-Phospho-4-hydroxy-L-threonine:2-oxoglutarate aminotransferase | L-glutamate + 2-Oxo-3-hydroxy-4-phosphobutanoate <=> 2-Oxoglutarate + O-Phospho-4-hydroxy-L-threonine | cytosol | 2.6.1.52 | 518634.7.1492.peg | -
4HTHRS: 4-Hydroxy-L-threonine synthase | H2O + O-Phospho-4-hydroxy-L-threonine => 4-Hydroxy-L-threonine + phosphate | cytosol | 4.2.3.1 | thrC or thrC | -
PLPS: Pyridoxine biosynthesis glutamine amidotransferase | Glyceraldehyde 3-phosphate + L-glutamine + D-ribulose 5-phosphate(2-) => L-glutamate + 3 H2O + H+ + phosphate + Pyridoxal 5-phosphate | cytosol | 2.4.2.- | pdxT or pdxS | -
PYDAMK: Pyridoxamine Kinase | ATP + Pyridoxamine => ADP + H+ + Pyridoxamine 5-phosphate | cytosol | 2.7.1.35 | BBBR_RS03925 or (BBBR_RS08950 or BBBR_RS08950) | -
PYDXK: Pyridoxal Kinase | ATP + Pyridoxal => ADP + H+ + Pyridoxal 5-phosphate | cytosol | 2.7.1.35 | 518634.7.849_11.peg | -
PYDXNK: Pyridoxine Kinase | ATP + Pyridoxine => ADP + H+ + Pyridoxine 5-phosphate | cytosol | 2.7.1.35 | BBBR_RS03925 or (BBBR_RS08950 or BBBR_RS08950) | -

Genes: thrC, 518634.7.1838.peg, 518634.7.1492.peg, 518634.7.1678_4.peg, 518634.7.1738_4.peg, pdxT, pdxS, BBBR_RS03925, BBBR_RS08950, 518634.7.849_11.peg